# Cardiolipin Biosynthesis CL(18:1(9Z)/22:5(7Z,10Z,13Z,16Z,19Z)/22:5(7Z,10Z,13Z,16Z,19Z)/18:1(11Z)) (SMP0094696, PW095717)

Organism: Rattus norvegicus
Category: Metabolic

## Description
Cardiolipin (CL) is an important component of the inner mitochondrial membrane where it constitutes about 20% of the total lipid composition. It is essential for the optimal function of numerous enzymes that are involved in mitochondrial energy metabolism (Wikipedia). Cardiolipin biosynthesis occurs mainly in the mitochondria, but there also exists an alternative synthesis route for CDP-diacylglycerol that takes place in the endoplasmic reticulum. This second route may supplement this pathway. All membrane-localized enzymes are coloured dark green in the image. First, dihydroxyacetone phosphate (or glycerone phosphate) from glycolysis is used by the cytosolic enzyme glycerol-3-phosphate dehydrogenase [NAD(+)] to synthesize sn-glycerol 3-phosphate. Second, the mitochondrial outer membrane enzyme glycerol-3-phosphate acyltransferase esterifies an acyl-group to the sn-1 position of sn-glycerol 3-phosphate to form 1-acyl-sn-glycerol 3-phosphate (lysophosphatidic acid or LPA). Third, the enzyme 1-acyl-sn-glycerol-3-phosphate acyltransferase converts LPA into phosphatidic acid (PA or 1,2-diacyl-sn-glycerol 3-phosphate) by esterifying an acyl-group to the sn-2 position of the glycerol backbone. PA is then transferred to the inner mitochondrial membrane to continue cardiolipin synthesis. Fourth, magnesium-dependent phosphatidate cytidylyltransferase catalyzes the conversion of PA into CDP-diacylglycerol. Fifth, CDP-diacylglycerol--glycerol-3-phosphate 3-phosphatidyltransferase synthesizes phosphatidylglycerophosphate (PGP). Sixth, phosphatidylglycerophosphatase and protein-tyrosine phosphatase dephosphorylates PGP to form phosphatidylglycerol (PG). Last, cardiolipin synthase catalyzes the synthesis of cardiolipin by transferring a phosphatidyl group from a second CDP-diacylglycerol to PG. It requires a divalent metal cation cofactor.

## Proteins
Phosphatidate cytidylyltransferase (Cds2, G3V8W2); Phosphatidylglycerophosphatase and protein-tyrosine phosphatase 1 (Ptpmt1, G3V7B6); CDP-diacylglycerol--glycerol-3-phosphate 3-phosphatidyltransferase (Pgs1, D4A5W8); Cardiolipin synthase (CMP-forming) (Crls1, Q5U2V5); Glycerol-3-phosphate dehydrogenase [NAD(+)] (Gpd1l, D3ZAP9); Glycerol-3-phosphate acyltransferase 2, mitochondrial (Gpat2, D3ZI76); 1-acylglycerol-3-phosphate O-acyltransferase 1

## Metabolites
CDP-DG(18:1(9Z)/22:5(7Z,10Z,13Z,16Z,19Z)); CDP-DG(22:5(7Z,10Z,13Z,16Z,19Z)/18:1(11Z)); CL(18:1(9Z)/22:5(7Z,10Z,13Z,16Z,19Z)/22:5(7Z,10Z,13Z,16Z,19Z)/18:1(11Z)); Clupanodonoyl-CoA; Coenzyme A; Cytidine monophosphate; Cytidine triphosphate; Dihydroxyacetone phosphate; Glycerol 3-phosphate; Hydrogen Ion; LPA(18:1(9Z)/0:0); NAD; NADH; Oleoyl-CoA; PA(18:1(9Z)/22:5(7Z,10Z,13Z,16Z,19Z)); PG(18:1(9Z)/22:5(7Z,10Z,13Z,16Z,19Z)); PGP(18:1(9Z)/22:5(7Z,10Z,13Z,16Z,19Z)); Phosphate; Pyrophosphate; Water

## Steps
1. NADH + Dihydroxyacetone phosphate + Hydrogen Ion => NAD + Glycerol 3-phosphate; catalyst: Glycerol-3-phosphate dehydrogenase [NAD(+)], cytoplasmic (Gpd1l)
2. Oleoyl-CoA + Glycerol 3-phosphate => Coenzyme A + LPA(18:1(9Z)/0:0); catalyst: Glycerol-3-phosphate acyltransferase 2, mitochondrial (Gpat2)
3. Clupanodonoyl-CoA + LPA(18:1(9Z)/0:0) => Coenzyme A + PA(18:1(9Z)/22:5(7Z,10Z,13Z,16Z,19Z)); catalyst: 1-acylglycerol-3-phosphate O-acyltransferase 1
4. Transport: PA(18:1(9Z)/22:5(7Z,10Z,13Z,16Z,19Z)) [Mitochondrial Outer Membrane] => PA(18:1(9Z)/22:5(7Z,10Z,13Z,16Z,19Z)) [Mitochondrial Inner Membrane]
5. Cytidine triphosphate + PA(18:1(9Z)/22:5(7Z,10Z,13Z,16Z,19Z)) => CDP-DG(18:1(9Z)/22:5(7Z,10Z,13Z,16Z,19Z)) + Pyrophosphate; catalyst: Phosphatidate cytidylyltransferase (Cds2); EC 2.7.7.41
6. CDP-DG(18:1(9Z)/22:5(7Z,10Z,13Z,16Z,19Z)) + Glycerol 3-phosphate => Cytidine monophosphate + PGP(18:1(9Z)/22:5(7Z,10Z,13Z,16Z,19Z)); catalyst: CDP-diacylglycerol--glycerol-3-phosphate 3-phosphatidyltransferase (Pgs1); EC 2.7.8.5
7. Water + PGP(18:1(9Z)/22:5(7Z,10Z,13Z,16Z,19Z)) => PG(18:1(9Z)/22:5(7Z,10Z,13Z,16Z,19Z)) + Phosphate; catalyst: Phosphatidylglycerophosphatase and protein-tyrosine phosphatase 1 (Ptpmt1)
8. CDP-DG(22:5(7Z,10Z,13Z,16Z,19Z)/18:1(11Z)) + PG(18:1(9Z)/22:5(7Z,10Z,13Z,16Z,19Z)) => Cytidine monophosphate + CL(18:1(9Z)/22:5(7Z,10Z,13Z,16Z,19Z)/22:5(7Z,10Z,13Z,16Z,19Z)/18:1(11Z)); catalyst: Cardiolipin synthase (CMP-forming) (Crls1)

## Linked pathways
Glycolysis via Dihydroxyacetone phosphate